A KEGG organism pathway
Organism: Streptococcus equi subsp. zooepidemicus CY (Prokaryotes > Bacteria > Bacilli > Streptococcus)
Derived from the reference map by orthology, which does not show that the pathway is active here.

Reaction sequence 1:
Step 1: Pyruvate + Thiamin diphosphate => 2-(alpha-Hydroxyethyl)thiamine diphosphate. Pyruvate + Thiamin diphosphate <=> 2-(alpha-Hydroxyethyl)thiamine diphosphate + CO2 (R00014, EC 1.2.4.1). Catalysed by pyruvate dehydrogenase E1 component subunit alpha: Q426_03010; pyruvate dehydrogenase E1 component subunit beta: Q426_03015.
Step 2: 2-(alpha-Hydroxyethyl)thiamine diphosphate + Enzyme N6-(lipoyl)lysine <=> [Dihydrolipoyllysine-residue acetyltransferase] S-acetyldihydrolipoyllysine + Thiamin diphosphate (R03270, EC 1.2.4.1). Catalysed by pyruvate dehydrogenase E1 component subunit alpha: Q426_03010; pyruvate dehydrogenase E1 component subunit beta: Q426_03015.
Step 3: [Dihydrolipoyllysine-residue acetyltransferase] S-acetyldihydrolipoyllysine <=> Acetyl-CoA + Enzyme N6-(dihydrolipoyl)lysine. Acetyl-CoA + Enzyme N6-(dihydrolipoyl)lysine <=> CoA + [Dihydrolipoyllysine-residue acetyltransferase] S-acetyldihydrolipoyllysine (R02569, EC 2.3.1.12). Catalysed by pyruvate dehydrogenase E2 component (dihydrolipoyllysine-residue acetyltransferase): Q426_03020.
- Alternative to steps 1-3: Pyruvate => Acetyl-CoA. Pyruvate + CoA + NAD+ <=> Acetyl-CoA + CO2 + NADH + H+ (R00209, EC 1.2.1.104). Catalysed by pyruvate dehydrogenase E1 component subunit alpha: Q426_03010; pyruvate dehydrogenase E1 component subunit beta: Q426_03015; dihydrolipoyl dehydrogenase: Q426_03025; pyruvate dehydrogenase E2 component (dihydrolipoyllysine-residue acetyltransferase): Q426_03020.
Step 4: Enzyme N6-(dihydrolipoyl)lysine <=> Enzyme N6-(lipoyl)lysine. Enzyme N6-(dihydrolipoyl)lysine + NAD+ <=> Enzyme N6-(lipoyl)lysine + NADH + H+ (R07618, EC 1.8.1.4). Catalysed by dihydrolipoyl dehydrogenase: Q426_03025.

This pathway is Citrate cycle (TCA cycle) - Streptococcus equi subsp. zooepidemicus CY.
KEGG pathway sequ00020
Class: Metabolism > Carbohydrate metabolism

Modules complete in this genome:
- Pyruvate oxidation, pyruvate => acetyl-CoA (M00307)
